Bile acid metabolism in Escherichia coli KTE173
Subsystem of AGORA2 Escherichia coli KTE173, a genome-scale metabolic model of Escherichia coli KTE173, version 2.01. It holds 6 reactions and 2 genes.

1. 7-alpha-hydroxysteroid dehydrogenase
   Cholate + NAD+ <=> 3alpha,12alpha-Dihydroxy-7-oxo-5beta-cholanate + H+ + NADH  (cytosol)

2. 7-alpha hydroxysteroid dehydrogenase, NAD+ dependent, cholate specific, periplasmatic
   Cholate [periplasm] + NAD+ [cytosol] <=> 3alpha,12alpha-Dihydroxy-7-oxo-5beta-cholanate [periplasm] + H+ [cytosol] + NADH [cytosol]

3. 7-alpha hydroxysteroid dehydrogenase, NAD+ dependent, chenodeoxycholate specific, periplasmatic
   chenodeoxycholate [periplasm] + NAD+ [cytosol] <=> 7-Dehydrochenodeoxycholate [periplasm] + H+ [cytosol] + NADH [cytosol]

4. Glycodeoxycholate hydrolysis by bile salt hydrolase (EC 3.5.1.24), periplasmatic
   Glycodeoxycholic Acid + H2O => deoxycholic acid + Glycine + H+  (periplasm)

5. rxn03289
   3alpha,7alpha,12alpha,24-Tetrahydroxy-5beta-cholestanoyl-CoA + NAD+ <=> 3alpha,7alpha,12alpha-trihydroxy-24-oxo-5beta-cholestan-26-oyl-CoA(4-) + H+ + NADH  (cytosol)
   Genes: A133_RS00815 or A133_RS10265

6. Taurodeoxycholate hydrolysis by bile salt hydrolase (EC 3.5.1.24), periplasmatic
   H2O + Taurodeoxycholic acid => deoxycholic acid + Taurine  (periplasm)